AGORA2 Escherichia coli 99 0814: Exchange/demand reaction
Organism: Escherichia coli 99 0814
575 reactions and 118 genes.

reaction | equation | compartment | EC | gene rule | PMID
DM_atp_c_: Demand for ATP, Cytosolic | ATP + H2O → ADP + H+ + phosphate | cytosol | - | - | -
dreplication: DNA replication | → DNA replication | cytosol | - | unknown gene and BC51_RS06720 and BC51_RS09630 and unknown gene and BC51_RS03530 and unknown gene and (WP_000059116.1 or BC51_RS03525) and unknown genes and BC51_RS02410 and BC51_RS19805 and (BC51_RS01690 or WP_000126696.1 or WP_000126695.1) and unknown gene and BC51_RS16440 and BC51_RS06790 and BC51_RS02995 and BC51_RS22280 and (BC51_RS10475 or WP_001281251.1) and BC51_RS20550 and (WP_001295576.1 or BC51_RS15375) and (WP_001411704.1 or BC51_RS06565 or WP_000833607.1 or WP_000918827.1 or WP_000833628.1 or WP_024178323.1) and unknown gene and (WP_000072067.1 or BC51_RS03540) | -
pbiosynthesis: Protein biosynthesis | → Protein biosynthesis | cytosol | - | BC51_RS06570 and BC51_RS13470 and BC51_RS08365 and BC51_RS20255 and BC51_RS05785 and BC51_RS11230 and BC51_RS04430 and BC51_RS05525 and unknown gene and BC51_RS02260 and unknown gene and BC51_RS13485 and (BC51_RS21460 or BC51_RS17130 or BC51_RS02405) and BC51_RS02265 and BC51_RS13875 and BC51_RS02315 and BC51_RS02240 and BC51_RS02130 and BC51_RS13480 and BC51_RS18010 and BC51_RS03520 and BC51_RS05790 and BC51_RS12610 and BC51_RS06080 and BC51_RS02310 and BC51_RS02295 and BC51_RS02330 and (BC51_RS01325 or BC51_RS07390) and BC51_RS0126815 and BC51_RS0124295 and unknown gene and BC51_RS23040 and BC51_RS04100 and BC51_RS00985 and BC51_RS02320 and BC51_RS02135 and BC51_RS02125 and BC51_RS05975 and BC51_RS16490 and BC51_RS19795 and BC51_RS02325 and BC51_RS13475 and (BC51_RS02200 or WP_000004459.1) and BC51_RS02355 and BC51_RS02290 and BC51_RS05345 and BC51_RS02340 and BC51_RS02270 and BC51_RS22355 and BC51_RS02350 and BC51_RS12715 and BC51_RS08720 and BC51_RS02300 and BC51_RS05980 and BC51_RS02245 and BC51_RS09160 and BC51_RS02230 and BC51_RS18185 and BC51_RS02305 and unknown gene and BC51_RS13490 and BC51_RS00980 and BC51_RS05520 and BC51_RS02345 and BC51_RS00975 and BC51_RS08705 and BC51_RS00720 and BC51_RS09675 and BC51_RS04435 and BC51_RS22260 and BC51_RS0126810 and (BC51_RS02250 or BC51_RS21465) and BC51_RS02285 and BC51_RS04105 and BC51_RS02275 and BC51_RS02335 and BC51_RS02280 | -
rtranscription: RNA transcription | → RNA transcription | cytosol | - | BC51_RS10005 and unknown gene and BC51_RS06615 and (WP_000239733.1 or BC51_RS03515) and BC51_RS08890 and (WP_000437371.1 or BC51_RS06560) and BC51_RS08715 and unknown genes and BC51_RS02120 and BC51_RS02235 and (BC51_RS06060 or WP_001031057.1) and BC51_RS02115 | -
Boundary reactions, cytosol, leaves the system: 4-Hydroxy-benzyl alcohol; 5-deoxyribose; 5-Methylthio-D-ribose; S-Adenosyl-4-methylthio-2-oxobutanoate; glycolaldehyde; Hydroquinone; Sodium; Biotin; 5-Deoxyadenosine; glycine betaine; KDO(2)-lipid IV(A) with laurate; [ThiS protein].
Boundary reactions, cytosol, both ways: 4,5-dihydroxy-2,3-pentanedione; Produced biomass; 5,6-Dimethylbenzimidazole; Sulfur; Thiocarboxy-[ThiS protein].
Boundary reactions, extracellular space, both ways: 1,5-Diaminopentane; 1-hydroxy S-ibuprofen; 1-hydroxy S-ibuprofen-glucuronide; 1-OH-midazolam-glucuronide; 1-OH-midazolam; 2-Dehydro-3-deoxy-D-gluconate; 2-Demethylmenaquinone 8; 2-hydroxy-atorvastatin-acid / ortho-hydroxy-atorvastatin acid; 2-hydroxy-atorvastatin-acyl-glucuronide; 2-hydroxy-atorvastatin-lactone / ortho-hydroxy-atorvastatin lactone; 2-hydroxy-atorvastatin-lactone-glucuronide; 2-hydroxy-S-ibuprofen; 2-hydroxy S-ibuprofen-glucuronide; 2-Oxobutanoate; 2-Hydroxycarbamazepine; 2-Hydroxy Carbamazepine Glucuronide; 2-Hydroxymetronidazole; 2-Hydroxymetronidazole Glucuronide; L-dopa; 3-hydroxy S-ibuprofen; 3-hydroxy S-ibuprofen-glucuronide; 3-methoxy-acetaminophen; 3-Hydroxycarbamazepine; 3-Hydroxy Carbamazepine Glucuronide; 3-Hydroxydesloratadine; 3-Hydroxydesloratadine Glucuronide; 3-Hydroxy N-Desethylamiodarone (3-Hydroxy_MDEA) (M8); 3-Hydroxy N-Desethylamiodarone Glucuronide (3-Hydroxy_MDEA_Glc) (M15); 3-Hydroxymorphinan; 3-Hydroxymorphinan O-Glucuronide; 4-Aminobutanoate; 4-Aminobenzoate; 4-Dehydroxytempol; 4-Dehydroxytempol 1-O-Glucuronide; 4-OH-midazolam-glucuronide; 4-Hydroxydiclofenac; 4-Hydroxydiclofenac Glucuronide; 4-Hydroxybenzyl Ketoprofen; 4-Hydroxybenzyl Ketoprofen Glucuronide; 4-Hydroxy Levamisole (M1); 4-Hydroxy Levamisole Glucuronide; 4-Hydroxymethamphetamine; 4-Hydroxymethamphetamine Glucuronide; 4-Hydroxypropanolol; 4-Hydroxypropranolol Glucuronide; 4-Hydroxytriazolam; 4-Hydroxy Triazolam Glucuronide; 4-Hydroxyvoriconazole; 4-Hydroxyvoriconazole Glucuronide; 4-OH-midazolam; 5-Aminosalicylic Acid (Mesalamine); 5-Fluorouracil; 5-Methyltetrahydrofolate; 5-Hydroxy-Sulfapyridine; 5-Hydroxy-Sulfapyridine-O-Glucuronide; 5-hydroxy-fluvastatin; 5-hydroxy-fluvastatin-glucuronide; 6-beta-OH-gliclazide; 6-beta-OH-gliclazide-glucuronide; 6-hydroxy-fluvastatin; 6-hydroxy-fluvastatin-glucuronide; 7-Aminoclonazepam; 7-beta-OH-gliclazide; 7-beta-OH-gliclazide-glucuronide; 7-Dehydrochenodeoxycholate; 3alpha,12alpha-Dihydroxy-7-oxo-5beta-cholanate; 7-hydroxy-Efavirenz; 7-hydroxy-Efavirenz Glucuronide; 8,14-Dihydroxyefavirenz; 8,14-Dihydroxyefavirenz Glucuronide; 8-hydroxy-Efavirenz; 8-hydroxy-Efavirenz Glucuronide; chenodeoxycholate; L-cysteate(1-); N-Hydroxylated Phenacetin; N-Hydroxylated Phenacetin Glucuronide; R-6-Hydroxywarfarin; R-6-Hydroxywarfarin Glucuronate; R-7-Hydroxywarfarin; R-7-Hydroxy Warfarin Glucuronate; R-8-Hydroxywarfarin; R-8-Hydroxywarfarin Glucuronate; S-4-Hydroxywarfarin; S-4-Hydroxywarfarin Glucuronate; S-6-Hydroxywarfarin; S-6-Hydroxywarfarin Glucuronate; Acetate; N-Acetyl-5-Aminosalicylic Acid; Acetyl 4-Aminobenzoylglycine; Acetyl 4-Aminobenzoylglycine Glucuronide; Acetaldehyde; N-acetyl-D-glucosamine; N-Acetylisoniazid; acetaminophen/ paracetamol; Acetaminophen Glucuronide; Acetaminophen glucuronide; Adenosine; Adenosylcobalamin; 2-Oxoglutarate; D-alanine; L-alanine; L-alanyl-L-aspartate; L-alanyl-L-glutamine; L-alanyl-L-glutamate; L-alanylglycine; L-alanyl-L-histidine; L-alanyl-L-leucine; L-alanyl-L-threonine; Allantoin; 4-Hydroxyalprazolam; 4-Hydroxyalprazolam Glucuronide; Alpha-Hydroxyalprazolam; Alpha-Hydroxyalprazolam Glucuronide; Desmethylalfentanil (AM14); Desmethylalfentanil Glucuronide (AM14 Glucuronide); AM1c (cyclosporine); AM1c-glucuronide (cyclosporine); N-(4-Hydroxyphenyl)Propanamide (AM5); N-(4-Hydroxyphenyl)Propanamide Glucuronide (AM5 Glucuronide); Desmethylnoralfentanil (AM6); Desmethylnoralfentanil Glucuronide (AM6 Glucuronide); Amiodarone; Carboxylamiodarone (M12); Carboxylamiodarone Glucuronide (M19); Amiodarone Glucuronide (M16); 4-Aminobenzoylglycine; 4-Aminobenzoylglycine Glucuronide; Oxidation Product Of M3 M6; Amantadine M6 Glucuronide; 7-Amino Nitrozepam; L-arabinose; Arbutin; L-arginine; L-asparagine; arsenite; arsenate; L-aspartate; atorvastatin-acid; atorvastatin-acyl-glucuronide / G2; atorvastatin-ether-glucuronide -G1; atorvastatin-lactone; atorvastatin-lactone-ether-glucuronide / G3; (Bis-(P-Hydroxyphenyl)-Pyridyl-2-Methane; Bis-(P-Hydroxy-Phenyl)-Pyridyl-2-Methane Glucuronide; BILR 355; BILR M10; BILR M12; BILR M14; BILR M15; BILR M16.
Boundary reactions, extracellular space, both ways: BILR M7; Bosentan; Bosentan Glucuronide; Biotin; butanesulfonate; benzoate; Benzoic Acid Glucuronide; Benzamide; calcium(2+); S-carboxy ibuprofen; S-carboxy ibuprofen glucuronide; Cob(I)alamin; Cob(II)alamin; Carbamazepine; Carbamazepine Glucuronide; Cadmium; CD6168; CD6168 Glucuronide; L-cysteinylglycine; Chloramphenicol; Chloramphenicol 3-Glucuronide; Choline; Cholate; Citrate; Chloride; Celecoxib; Carboxycelecoxib; Carboxycelecoxib Glucuronide; Celecoxib Glucuronide; Clopidogrel Carboxylic Acid; Clopidogrel Acyl-Beta-D-Glucuronide; Carbon dioxide; Co2+; L-Carnitine; cerivastatin-M1; cerivastatin-M23; cytosine; crotonobetaine; Cu2+; cerivastatin-M1-glucuronide; cerivastatin-M23-glucuronide; Cyanate; Cytidine; Clonazepam; Deaminated Amiodarone (M5); Deaminated Amiodarone Glucuronide (M14); 2-deoxyadenosine; Diclofenac; Diclofenac Acyl Glucuronide; deoxycholic acid; Deoxycytidine; Di-N-Desethylamiodarone (DDEA); Di-N-Desethylamiodarone Glucuronide Conjugate (DDEA_Glc); Desmethylastemizole; Desmethylastemozole Glucuronide; Gemcitabine; 2,2-Difluorodeoxyuridine; glycochenodeoxycholate; Deoxyguanosine; 2,3-dihydroxicinnamic acid; 3-(2,3-Dihydroxyphenyl)propanoate; Digoxin; Digoxin 16-Glucuronide; Deoxyinosine; Deleobuvir; Deleobuvir Glucuronide; Dimethylamine; Dimethyl sulfide; Dimethyl sulfoxide; 5-O-Desmethyl Donepezil; 6-O-Desmethyldonepezil; Donepezil Metabolite M11; Donepezil Metabolite M12; Donepezil Metabolite M13; Donepezil Metabolite M14; Donepezil Metabolite M9; Etravarine Dihydroxylated (M4, M5, M6); Etravarine Dihydroxylated Glucuronide; Dihydroxyvoriconazole; Dihydroxyvoriconazole Glucuronide; Dopamine; 2-deoxy-D-ribose; Deoxyuridine; Dextrorphan; Dextrorphan O-Glucuronide; Efavirenz; Efavirenz Glucuronide; Eltrombopag; Eltrombopag Glucuronide (M2); Eltrombopag M3 (Glucuronide Conjugate); Eltrombopag M4 (Glucuronide Conjugate); Estradiol c; 17beta-estradiol 3-glucosiduronic acid; Estriol c; 16-Glucuronide-estriol; Estrone cytosol; estrone 3-glucosiduronic acid; Ethanolamine; ethanesulfonate; Ethanol; Ezetimibe; Ezetimibe Glucuronide; formaldehyde; 5-Fluorocytosine; Fe2+; Fe3+; Ferrichrome; Folate; Formate; D-Fructose; D-Fructuronate; L-Fucose 1-phosphate; Fumarate; fluvastatin; fluvstatin-glucuronide; des-isopropyl-dihydro-fluvastatin-tetranor; des-isopropyl-dihydro-fluvastatin-tetranor-glucuronide; D-Glucose 6-phosphate; D-Galactose; D-Galactarate; D-Galactonate; galactitol; D-Galacturonate; D-Glucosamine; gamma-butyrobetaine; glycocholate; glucuronide-conjugate of 3-methoxy-acetaminophen; D-glucose; D-gluconate; D-glucarate(2-); D-glucuronate; L-glutamine; Galantamine; Galantamine Glucuronide; L-glutamate; Glycine; Glycyl-L-asparagine; Glycyl-L-aspartate; glycine betaine; Glycerol; Glycerol 3-phosphate; Gly-Cys; Glycyl-L-glutamine; Glycyl-L-glutamate; Glycylleucine; Glycyl-L-methionine; Glycylphenylalanine; Glycylproline; Glycyl-L-tyrosine; Gemfibrozil.
Boundary reactions, extracellular space, both ways: Gemfibrozil 1-O-Beta-Glucuronide; Gemfibrozil M1 (4-Ring Hydroxylated Metabolite); Gemfibrozil M2 (Benzyl Alcohol Metabolite); Gemfibrozil M3 (Benzoic Acid Metabolite); M3 Glucuronide; M2 Glucuronide; M1 Glucuronide; Guanosine; glucuronide-thiomethyl-acetaminophen conjugate; proton; Hydrogen; Water; Hexadecanoate (n-C16:0); hexanesulfonate; Hg2+; L-histidine; Hesperetin; Hesperetin 3,7-Diglucuronide; Hesperetin 3-O-Glucuronide (Aglycone Of Hesperidin); Hesperetin 3-O-Sulfate; Hesperetin 3-O-Glucuronide 7-Sulfate; Hesperetin 7-O-Glucuronide (Aglycone Of Hesperidin); Hesperetin 7-O-Sulfate; Hesperetin 7-O-Glucuronide 3-Sulfate; Hypoxanthine; ibuprofen-S; ibuprofen acyl glucuronide; L-Idonate; L-isoleucine; Indomethacin; Indomethacin Glucuronide; indole-3-acetate; Indole; Inosine; Indinavir; Indanyl Glucuronide M1; Isethionic acid; Isoniazid; Isosorbide 5-Mononitrate; Isosorbide 5-Mononitrate 2-Beta-D-Glucuronide; potassium; Ketoprofen (2-(3-Benzoylphenyl)Propionic Acid); Ketoprofen Glucuronide; D-lactate; L-lactate; Lactulose; Lactose; L-leucine; Losartan-E3174/ losartan-M6; Losartan; Losartan-N1-glucuronide; Losartan-M4 (glucuronide derivative); Losartan-N2-glucuronide / Losartan-M7; L-lysine; L-malate; Maltose; Maltohexaose; maltotriose; D-Mannose; D-Mannose 6-phosphate; mannotriose (beta-1,4); Midazolam; Midazolam Glucuronide; Midazolam-Glucuronide; Melibiose; methanol; D-Methionine; L-methionine; L-methionyl-L-alanine; L-methionine-R-sulfoxide; L-Methionine Sulfoxide; magnesium; Misonidazole; Misonidazole Glucuronide; Mn2+; D-Mannitol; 3-(n-Morpholino)Propanesulfonic Acid; Menaquinone 7; Menaquinone 8; Morphine; Morphine 3-Glucuronide; Morphine 6-Glucuronide; methanesulfonate; Metronidazole; Metronidazole Beta-D-Glucuronide; Sodium; Nicotinate; Nicotinamide; Nitrosochloramphenicol; Ammonium; NMN; Nitrite; Nitrate; Nisoldipine (M5); Nisoldipine (M5) Glucuronide; Norverapamil; Norverapamil Glucuronide; Nitrazepam, Benzalin, Neozepam; O2; octadecanoate (n-C18:0); O-Desmethylepigalantamine; O-Desmethylepigalantamine Glucuronide; O-Desmethylgalantamine; O-Desmethylgalantamine Glucuronide; Etravarine Monohydroxylated (M1, M2, M3); Etravarine Monohydroxylated Glucuronide (M7); P-Hydroxyphenobarbital; Phenobarbital O-Glucuronide; Ornithine; oxalate(2-); phenylacetate; Lead; p-Cresol; L-phenylalanine; Protoheme; p-hydroxyphenylpropionic acid; 3-(3-Hydroxyphenyl)Propionate Glucuronide; Phenacetin Glucuronide; hydrogenphosphate; Pimelate; (R)-Pantothenate; Propionate; Diphosphate; Phenylpropanoate; L-proline; Probenecid; Probenecid Acyl Beta-D-Glucuronide; Prontosil; Prontosil Glucuronide; Propranolol; Propranolol Glucuronide; Paroxetine Mi; Paroxetine Mii; Paroxetine Mii Glucuronide; Paroxetine Mi Glucuronide; Putrescine; pitavastatin; pitavastatin-glucuronide; pravastatin; pravastatin glucuronide; Pyridoxamine; Pyridoxal; Pyridoxine; R406; Lactam N-Glucuronide Of R406; R529; Glucuronide R529; R788 (Fostamatinib); Regorafenib; regorafenib-N-ß-glucuronide.
Boundary reactions, extracellular space, both ways: Repaglinide; Repaglinide Acyl-Beta-D-Glucuronide; D-ribose; Riboflavin; SKF 104557 (N-Despropyl Ropinirole); SKF 104557 Carbamyl Glucuronide; SKF 96990; SKF 96990 Glucuronide; Hydroxy Ropinirole; SKF 89124 Glucuronide; rosuvastatin; rosuvastatin-glucuronide; Salicin; Sb-611855 (Intermediate Of M3); Sb_Y (Intermediate Of M4); D-glucitol; SCH 488128; SCH 57871; SCH 57871 Glucuronide; selenate; selenite; D-serine; L-serine; Nw 1689 (N-Dealkylated Safinamide); Nw 1689 Acyl Glucuronide; Sulfathiazole; Sulfathiazole Glucuronide; Siroheme; simvastatin-acyl-glucuronide; 2-Sulfamoylacetylphenol; 2-Sulfamoylacetylphenol Glucuronide; simvastatin dihydroxy acid form; SN-38; SN38 glucuronide; sulfate; Spermidine; Sulfinpyrazone; Sulfinpyrazone Glucuronide; Sulfinpyrazone Sulfone; Sulfinpyrazone Sulfone Glucuronide; Sitagliptin; Sitagliptin M3 (Ether Glucuronide Conjugate Of A Hydroxylated Derivative); Sitagliptin M4 (N-Carbomyl Glucuronide Conjugate); Succinate; Sucrose; sulfoacetate; D-Tagaturonate; N-(2-Methyl-3-Chlorophenyl)-Anthranilic Acid; Taurine; taurocholate; taurochenodeoxycholate; Taurodeoxycholic acid; Troglitazone; Troglitazone Glucuronide; 5,6,7,8-Tetrahydrofolate; Thiamin; L-threonine; thiomethyl-sulphoxide-conjugate-acetaminophen; Thymidine; Tolfenamic Acid; Tolfenamic Acid 1A; Tolfenamic Acid 1B; Tolfenamic Acid 1X; Tolfenamic Acid 2; Tolfenamic Acid 2A; Tolfenamic Acid 3; Tolfenamic Acid 4; N-(2-Hydroxymethyl-3-Chlorophenyl)-Anthranilic Acid; N-(2-Hydroxymethyl-3-Chloro-4-Hydroxyphenyl)-Anthranilic Acid; N-(2-Formyl-3-Chlorophenyl) Anthranilic Acid; N-(2-Methyl-3- Chloro-4-Hydroxyphenyl)-Anthranilic Acid; Tolfenamic Acid M4A; N-(2-Methyl-3-Chloro-5-Hydroxyphenyl)-Anthranilic Acid; Tolfenamic Acid M5A; Tolfenamic Acid M5B; N-(2-Carboxy-3-Chlorophenyl)-Anthranilic Acid; N-(2-Methyl-3-Chloro-4-Metoxyphenyl)-Anthranilic Acid; Telmisartan; Telmisartan Glucuronide; trimethylamine; thiomethyl-conjugate-acetaminophen; Trimethylamine N-oxide; Tolcapone; Tolcapone N-Acetyl Amino Metabolite; Tolcapone N-Acetyl Amino Glucuronide; Tolcapone Amine Derivative; Tolcapone Amine Glucuronide; Tolcapone 3-Beta-D-Glucuronide; Tempol 1-O-Glucuronide And 4-O-Glucoside; Tempol 4-O-Glucoside; Tempol 4-O-Glucuronide; Tempol Hydroxylamine; Trehalose; L-tryptophan; thiomethyl-sulphoxide-acetaminophen-glucuronide; thiosulfate(2-); tetradecanoate (n-C14:0); L-tyrosine; uracil; Uridine; L-valine; Xanthine; aldehydo-D-xylose; Zinc.

Genes: BC51_RS06720, BC51_RS09630, BC51_RS03530, WP_000059116.1, BC51_RS03525, BC51_RS02410, BC51_RS19805, BC51_RS01690, WP_000126696.1, WP_000126695.1, BC51_RS16440, BC51_RS06790, BC51_RS02995, BC51_RS22280, BC51_RS10475, WP_001281251.1, BC51_RS20550, WP_001295576.1, BC51_RS15375, WP_001411704.1, BC51_RS06565, WP_000833607.1, WP_000918827.1, WP_000833628.1, WP_024178323.1, WP_000072067.1, BC51_RS03540, BC51_RS06570, BC51_RS13470, BC51_RS08365, BC51_RS20255, BC51_RS05785, BC51_RS11230, BC51_RS04430, BC51_RS05525, BC51_RS02260, BC51_RS13485, BC51_RS21460, BC51_RS17130, BC51_RS02405, BC51_RS02265, BC51_RS13875, BC51_RS02315, BC51_RS02240, BC51_RS02130, BC51_RS13480, BC51_RS18010, BC51_RS03520, BC51_RS05790, BC51_RS12610, BC51_RS06080, BC51_RS02310, BC51_RS02295, BC51_RS02330, BC51_RS01325, BC51_RS07390, BC51_RS0126815, BC51_RS0124295, BC51_RS23040, BC51_RS04100, BC51_RS00985, BC51_RS02320, BC51_RS02135, BC51_RS02125, BC51_RS05975, BC51_RS16490, BC51_RS19795, BC51_RS02325, BC51_RS13475, BC51_RS02200, WP_000004459.1, BC51_RS02355, BC51_RS02290, BC51_RS05345, BC51_RS02340, BC51_RS02270, BC51_RS22355, BC51_RS02350, BC51_RS12715, BC51_RS08720, BC51_RS02300, BC51_RS05980, BC51_RS02245, BC51_RS09160, BC51_RS02230, BC51_RS18185, BC51_RS02305, BC51_RS13490, BC51_RS00980, BC51_RS05520, BC51_RS02345, BC51_RS00975, BC51_RS08705, BC51_RS00720, BC51_RS09675, BC51_RS04435, BC51_RS22260, BC51_RS0126810, BC51_RS02250, BC51_RS21465, BC51_RS02285, BC51_RS04105, BC51_RS02275, BC51_RS02335, BC51_RS02280, BC51_RS10005, BC51_RS06615, WP_000239733.1, BC51_RS03515, BC51_RS08890, WP_000437371.1, BC51_RS06560, BC51_RS08715, BC51_RS02120, BC51_RS02235, BC51_RS06060, WP_001031057.1, BC51_RS02115